Organism: Mus musculus
Category: Metabolic

Description
A triglyceride (TG, triacylglycerol, TAG, or triacylglyceride) is an ester derived from glycerol and three fatty acids. Triglycerides are the main constituents of body fat in humans and other animals, as well as vegetable fat. They are also present in the blood to enable the bidirectional transference of adipose fat and blood glucose from the liver, and are a major component of human skin oils (Wikipedia). De novo biosynthesis of triglycerides is also known as the phosphatidic acid pathway, and it is mainly associated with the liver and adipose tissue. All membrane-localized enzymes are coloured dark green in the image. First, dihydroxyacetone phosphate (or glycerone phosphate) from glycolysis is used by the cytosolic enzyme glycerol-3-phosphate dehydrogenase [NAD(+)] to synthesize sn-glycerol 3-phosphate. Second, the mitochondrial outer membrane enzyme glycerol-3-phosphate acyltransferase esterifies an acyl-group to the sn-1 position of sn-glycerol 3-phosphate to form 1-acyl-sn-glycerol 3-phosphate (lysophosphatidic acid or LPA). The next three steps are localized to the endoplasmic reticulum membrane. The enzyme 1-acyl-sn-glycerol-3-phosphate acyltransferase converts LPA into phosphatidic acid (1,2-diacyl-sn-glycerol 3-phosphate) by esterifying an acyl-group to the sn-2 position of the glycerol backbone. Next, magnesium-dependent phosphatidate phosphatase catalyzes the conversion of phosphatidic acid into diacylglycerol. Last, the enzyme diacylglycerol O-acyltransferase synthesizes triacylglycerol from diacylglycerol and a fatty acyl-CoA.

Proteins
Diacylglycerol O-acyltransferase 1 (Dgat1, Q9Z2A7); Glycerol-3-phosphate acyltransferase 1, mitochondrial (Gpam, Q61586); Phosphatidate phosphatase LPIN1 (Lpin1, Q91ZP3); 1-acyl-sn-glycerol-3-phosphate acyltransferase beta (Agpat2, Q8K3K7); Glycerol-3-phosphate dehydrogenase [NAD(+)], cytoplasmic (Gpd1, P13707)

Metabolites
Anteisoheneicosanoyl-CoA; Coenzyme A; DG(8:0/a-21:0/0:0); Dihydroxyacetone phosphate; Glycerol 3-phosphate; Hydrogen Ion; Isododecanoyl-CoA; LPA(8:0/0:0); NAD; NADH; Octanoyl-CoA; PA(8:0/a-21:0); Phosphate; TG(8:0/a-21:0/i-12:0); Water

Reactions
1. NADH + Dihydroxyacetone phosphate + Hydrogen Ion => NAD + Glycerol 3-phosphate; enzyme: Glycerol-3-phosphate dehydrogenase [NAD(+)], cytoplasmic (Gpd1)
2. Octanoyl-CoA + Glycerol 3-phosphate => Coenzyme A + LPA(8:0/0:0); enzyme: Glycerol-3-phosphate acyltransferase 1, mitochondrial (Gpam)
3. Transport: LPA(8:0/0:0) [Mitochondrial Outer Membrane] => LPA(8:0/0:0) [Endoplasmic Reticulum Membrane]
4. LPA(8:0/0:0) + Anteisoheneicosanoyl-CoA => Coenzyme A + PA(8:0/a-21:0); enzyme: 1-acyl-sn-glycerol-3-phosphate acyltransferase beta (Agpat2)
5. Water + PA(8:0/a-21:0) => DG(8:0/a-21:0/0:0) + Phosphate; enzyme: Phosphatidate phosphatase LPIN1 (Lpin1)
6. DG(8:0/a-21:0/0:0) + Isododecanoyl-CoA => Coenzyme A + TG(8:0/a-21:0/i-12:0); enzyme: Diacylglycerol O-acyltransferase 1 (Dgat1)

Linked pathways
Glycolysis via Dihydroxyacetone phosphate

Pathway: De Novo Triacylglycerol Biosynthesis TG(8:0/a-21:0/i-12:0) (SMP0102952, PW103992)